Metabolic pathways - Mycobacterium shottsii (part 9 of 9)
KEGG pathway msho01100
Organism: Mycobacterium shottsii (Prokaryotes > Bacteria > Actinomycetota > Mycobacterium)
Derived from the reference map by orthology, which does not show that the pathway is active here.

[Further reactions]
  ITP <=> IMP. ITP + H2O <=> IMP + Diphosphate (R00720, EC 3.6.1.66). Catalysed by XTP/dITP diphosphohydrolase: MSHO_00220; nucleoside triphosphate diphosphatase: mazG, MSHO_56620.
  ITP <=> IDP. ATP + IDP <=> ADP + ITP (R00722, EC 2.7.4.6). Catalysed by nucleoside-diphosphate kinase: ndk.
  Ethanol <=> Acetaldehyde. Ethanol + NADP+ <=> Acetaldehyde + NADPH + H+ (R00746, EC 1.1.1.2). Catalysed by alcohol dehydrogenase (NADP+): adhC (MSHO_56020).
  Ethanol <=> Acetaldehyde. Ethanol + NAD+ <=> Acetaldehyde + NADH + H+ (R00754, EC 1.1.1.1). Catalysed by alcohol dehydrogenase: MSHO_41790; S-(hydroxymethyl)glutathione dehydrogenase / alcohol dehydrogenase: adhB; acetaldehyde dehydrogenase / alcohol dehydrogenase: MSHO_01040; alcohol dehydrogenase, propanol-preferring: adhA_1, adhA_2.
  D-Sorbitol <=> D-Fructose. D-Sorbitol + NAD+ <=> D-Fructose + NADH + H+ (R00875, EC 1.1.1.14). Catalysed by L-iditol 2-dehydrogenase: MSHO_17750.
  Dolichyl phosphate D-mannose <=> GDP-mannose + Dolichyl phosphate. GDP-mannose + Dolichyl phosphate <=> GDP + Dolichyl phosphate D-mannose (R01009, EC 2.4.1.83). Catalysed by dolichol-phosphate mannosyltransferase: MSHO_05920, MSHO_44240.
  Butanal <=> Butanoyl-CoA. Butanal + CoA + NAD+ <=> Butanoyl-CoA + NADH + H+ (R01172, EC 1.2.1.10). Catalysed by acetaldehyde dehydrogenase / alcohol dehydrogenase: MSHO_01040; acetaldehyde dehydrogenase: mhpF_1, mhpF_2.
  O-Acetyl-L-homoserine <=> L-Homocysteine. O-Acetyl-L-homoserine + Hydrogen sulfide <=> L-Homocysteine + Acetate (R01287, EC 2.5.1.49). Catalysed by O-acetylhomoserine (thiol)-lyase: metC.
  Cob(I)alamin <=> Cobamide coenzyme. ATP + Cob(I)alamin <=> Triphosphate + Cobamide coenzyme (R01492, EC 2.5.1.17). Catalysed by cob(I)alamin adenosyltransferase: MSHO_00710; cob(I)alamin adenosyltransferase: cobO.
  Pyridoxal <=> Pyridoxine. Pyridoxine + NADP+ <=> Pyridoxal + NADPH + H+ (R01708, EC 1.1.1.65). Catalysed by pyridoxine 4-dehydrogenase: MSHO_50740.
  Pyridoxal <=> Pyridoxamine. Pyridoxamine + H2O + Oxygen <=> Pyridoxal + Ammonia + Hydrogen peroxide (R01710, EC 1.4.3.5). Catalysed by pyridoxamine 5'-phosphate oxidase: pdxH.
  Pyridoxal <=> Pyridoxine. Pyridoxine + Oxygen <=> Pyridoxal + Hydrogen peroxide (R01711, EC 1.4.3.5). Catalysed by pyridoxamine 5'-phosphate oxidase: pdxH.
  (R)-S-Lactoylglutathione <=> (R)-Lactate. (R)-S-Lactoylglutathione + H2O <=> Glutathione + (R)-Lactate (R01736, EC 3.1.2.6). Catalysed by hydroxyacylglutathione hydrolase: MSHO_50290.
  O-Acetyl-L-homoserine <=> L-Homoserine. Acetyl-CoA + L-Homoserine <=> CoA + O-Acetyl-L-homoserine (R01776, EC 2.3.1.31). Catalysed by homoserine O-acetyltransferase/O-succinyltransferase: metX.
  O-Acetyl-L-homoserine <=> L-Homocysteine. O-Acetyl-L-homoserine + Thiosulfate + Thioredoxin + H+ <=> L-Homocysteine + Sulfite + Thioredoxin disulfide + Acetate (R02026). Catalysed by cystathionine gamma-synthase: metB; O-acetylhomoserine (thiol)-lyase: metC.
  Imidazole-4-acetaldehyde <=> Imidazole-4-acetate. Imidazole-4-acetaldehyde + NAD+ + H2O <=> Imidazole-4-acetate + NADH + H+ (R04065, EC 1.2.1.3). Catalysed by aldehyde dehydrogenase (NAD+): aldA_1, MSHO_14110, aldA_2, MSHO_17430, MSHO_18660, MSHO_38480, MSHO_42940.
  N-Methylhistamine <=> Methylimidazole acetaldehyde. N-Methylhistamine + H2O + Oxygen <=> Methylimidazole acetaldehyde + Ammonia + Hydrogen peroxide (R04674, EC 1.4.3.4). Catalysed by monoamine oxidase: MSHO_47770, aofH.
  Nicotinamide-beta-riboside <=> Nicotinamide. Nicotinamide-beta-riboside + Orthophosphate <=> Nicotinamide + alpha-D-Ribose 1-phosphate (R02294, EC 2.4.2.1). Catalysed by purine-nucleoside phosphorylase: punA.
  Nicotinamide D-ribonucleotide <=> NAD+. NAD+ + H2O <=> AMP + Nicotinamide D-ribonucleotide (R00103, EC 3.6.1.22, 3.6.1.9). Catalysed by NAD+ diphosphatase: nudC; nucleoside triphosphate diphosphatase: mazG, MSHO_56620.
  Nicotinamide D-ribonucleotide <=> NAD+. ATP + Nicotinamide D-ribonucleotide <=> Diphosphate + NAD+ (R00137, EC 2.7.7.1, 2.7.7.18). Catalysed by nicotinate-nucleotide adenylyltransferase: nadD; HTH-type transcriptional regulator, transcriptional repressor of NAD biosynthesis genes: MSHO_44860.
  Nicotinamide-beta-riboside <=> Nicotinamide D-ribonucleotide. ATP + Nicotinamide-beta-riboside <=> ADP + Nicotinamide D-ribonucleotide (R02324, EC 2.7.1.22). Catalysed by HTH-type transcriptional regulator, transcriptional repressor of NAD biosynthesis genes: MSHO_44860.
  Deoxycytidine <=> Deoxyuridine. Deoxycytidine + H2O <=> Deoxyuridine + Ammonia (R02485, EC 3.5.4.5). Catalysed by cytidine deaminase: cdd.
  Deoxyuridine <=> Uracil. Deoxyuridine + Orthophosphate <=> Uracil + 2-Deoxy-D-ribose 1-phosphate (R02484, EC 2.4.2.4, 2.4.2.1). Catalysed by thymidine phosphorylase: deoA; purine-nucleoside phosphorylase: punA.
  beta-D-Fructose 6-phosphate <=> alpha-D-Glucose 6-phosphate. alpha-D-Glucose 6-phosphate <=> beta-D-Fructose 6-phosphate (R02740, EC 5.3.1.9). Catalysed by glucose-6-phosphate isomerase: pgi.
  2-Deoxy-D-ribose 5-phosphate <=> D-Glyceraldehyde 3-phosphate. 2-Deoxy-D-ribose 5-phosphate <=> D-Glyceraldehyde 3-phosphate + Acetaldehyde (R01066, EC 4.1.2.4). Catalysed by deoxyribose-phosphate aldolase: deoC (MSHO_25470).
  3-Oxoacyl-[acyl-carrier protein] <=> (3R)-3-Hydroxyacyl-[acyl-carrier protein]. (3R)-3-Hydroxyacyl-[acyl-carrier protein] + NADP+ <=> 3-Oxoacyl-[acyl-carrier protein] + NADPH + H+ (R02767, EC 1.1.1.100). Catalysed by 3-oxoacyl-[acyl-carrier protein] reductase: MSHO_00140, MSHO_05300, MSHO_09510, MSHO_13470, fabG4, MSHO_56370, MSHO_57580, fabG2.
  UDP-N-acetylmuramoyl-L-alanine <=> UDP-N-acetylmuramoyl-L-alanyl-D-glutamate. ATP + UDP-N-acetylmuramoyl-L-alanine + D-Glutamate <=> ADP + Orthophosphate + UDP-N-acetylmuramoyl-L-alanyl-D-glutamate (R02783, EC 6.3.2.9). Catalysed by UDP-N-acetylmuramoylalanine--D-glutamate ligase: murD (MSHO_45960).
  UDP-N-acetylmuramoyl-L-alanyl-gamma-D-glutamyl-L-lysine <=> UDPMurNAc(oyl-L-Ala-D-gamma-Glu-L-Lys-D-Ala-D-Ala). ATP + UDP-N-acetylmuramoyl-L-alanyl-gamma-D-glutamyl-L-lysine + D-Alanyl-D-alanine <=> ADP + Orthophosphate + UDPMurNAc(oyl-L-Ala-D-gamma-Glu-L-Lys-D-Ala-D-Ala) (R04573, EC 6.3.2.10). Catalysed by UDP-N-acetylmuramoyl-tripeptide--D-alanyl-D-alanine ligase: murF.
  UDPMurNAc(oyl-L-Ala-D-gamma-Glu-L-Lys-D-Ala-D-Ala) <=> MurAc(oyl-L-Ala-D-gamma-Glu-L-Lys-D-Ala-D-Ala)-diphospho-undecaprenol. UDPMurNAc(oyl-L-Ala-D-gamma-Glu-L-Lys-D-Ala-D-Ala) + di-trans,poly-cis-Undecaprenyl phosphate <=> UMP + MurAc(oyl-L-Ala-D-gamma-Glu-L-Lys-D-Ala-D-Ala)-diphospho-undecaprenol (R05629, EC 2.7.8.13). Catalysed by phospho-N-acetylmuramoyl-pentapeptide-transferase: mraY.
  MurAc(oyl-L-Ala-D-gamma-Glu-L-Lys-D-Ala-D-Ala)-diphospho-undecaprenol <=> Undecaprenyl-diphospho-N-acetylmuramoyl-(N-acetylglucosamine)-L-alanyl-gamma-D-glutamyl-L-lysyl-D-alanyl-D-alanine. MurAc(oyl-L-Ala-D-gamma-Glu-L-Lys-D-Ala-D-Ala)-diphospho-undecaprenol + UDP-N-acetyl-alpha-D-glucosamine <=> Undecaprenyl-diphospho-N-acetylmuramoyl-(N-acetylglucosamine)-L-alanyl-gamma-D-glutamyl-L-lysyl-D-alanyl-D-alanine + UDP (R05662, EC 2.4.1.227). Catalysed by UDP-N-acetylglucosamine--N-acetylmuramyl-(pentapeptide) pyrophosphoryl-undecaprenol N-acetylglucosamine transferase: murG.
  Undecaprenyl-diphospho-N-acetylmuramoyl-(N-acetylglucosamine)-L-alanyl-gamma-D-glutamyl-L-lysyl-D-alanyl-D-alanine <=> Undecaprenyl-diphospho-N-acetylmuramoyl-(N-acetylglucosamine)-L-alanyl-D-isoglutaminyl-L-lysyl-D-alanyl-D-alanine. ATP + Undecaprenyl-diphospho-N-acetylmuramoyl-(N-acetylglucosamine)-L-alanyl-gamma-D-glutamyl-L-lysyl-D-alanyl-D-alanine + Ammonia <=> ADP + Orthophosphate + Undecaprenyl-diphospho-N-acetylmuramoyl-(N-acetylglucosamine)-L-alanyl-D-isoglutaminyl-L-lysyl-D-alanyl-D-alanine (R05030, EC 6.3.5.13). Catalysed by lipid II isoglutaminyl synthase (glutamine-hydrolysing): cobQ2 (MSHO_10210); lipid II isoglutaminyl synthase (glutamine-hydrolysing): MSHO_10220.
  XTP <=> Xanthosine 5'-phosphate. XTP + H2O <=> Xanthosine 5'-phosphate + Diphosphate (R02720, EC 3.6.1.66). Catalysed by XTP/dITP diphosphohydrolase: MSHO_00220.
  5-Hydroxyindoleacetaldehyde <=> Serotonin. Serotonin + H2O + Oxygen <=> 5-Hydroxyindoleacetaldehyde + Ammonia + Hydrogen peroxide (R02908, EC 1.4.3.4). Catalysed by monoamine oxidase: MSHO_47770, aofH.
  Pantetheine <=> Pantetheine 4'-phosphate. ATP + Pantetheine <=> ADP + Pantetheine 4'-phosphate (R02971, EC 2.7.1.33). Catalysed by type I pantothenate kinase: coaA; type III pantothenate kinase: coaX.
  UDP-N-acetylmuramoyl-L-alanine <=> UDP-N-acetylmuramate. ATP + UDP-N-acetylmuramate + L-Alanine <=> ADP + Orthophosphate + UDP-N-acetylmuramoyl-L-alanine (R03193, EC 6.3.2.8). Catalysed by UDP-N-acetylmuramate--alanine ligase: murC (MSHO_45930).
  O-Acetyl-L-homoserine <=> L-Cystathionine. O-Acetyl-L-homoserine + L-Cysteine <=> L-Cystathionine + Acetate (R03217, EC 2.5.1.48). Catalysed by cystathionine gamma-synthase: metB.
  4-Trimethylammoniobutanal <=> 4-Trimethylammoniobutanoate. 4-Trimethylammoniobutanal + NAD+ + H2O <=> 4-Trimethylammoniobutanoate + NADH + H+ (R03283, EC 1.2.1.3). Catalysed by aldehyde dehydrogenase (NAD+): aldA_1, MSHO_14110, aldA_2, MSHO_17430, MSHO_18660, MSHO_38480, MSHO_42940.
  4-Trimethylammoniobutanoate <=> Carnitine. 4-Trimethylammoniobutanoate + 2-Oxoglutarate + Oxygen <=> Carnitine + Succinate + CO2 (R02397, EC 1.14.11.1). Catalysed by gamma-butyrobetaine dioxygenase: MSHO_24200.
  3-(2,3-Dihydroxyphenyl)propanoate <=> 2-Hydroxy-6-oxonona-2,4-diene-1,9-dioate. 3-(2,3-Dihydroxyphenyl)propanoate + Oxygen <=> 2-Hydroxy-6-oxonona-2,4-diene-1,9-dioate (R04376, EC 1.13.11.16). Catalysed by 2,3-dihydroxyphenylpropionate 1,2-dioxygenase: mhpB.
  2-Carboxy-2,5-dihydro-5-oxofuran-2-acetate <=> 2-Oxo-2,3-dihydrofuran-5-acetate. 2-Carboxy-2,5-dihydro-5-oxofuran-2-acetate <=> 2-Oxo-2,3-dihydrofuran-5-acetate + CO2 (R03470, EC 4.1.1.44). Catalysed by 4-carboxymuconolactone decarboxylase: pcaC_1 (MSHO_03750).
  Cyanate <=> Carbamate. Cyanate + H+ + HCO3- <=> CO2 + Carbamate (R03546, EC 4.2.1.104). Catalysed by cyanate lyase: cynS (MSHO_27390).
  Carbamate <=> Carbamoyl phosphate. ATP + Carbamate <=> ADP + Carbamoyl phosphate (R01395, EC 6.3.5.5). Catalysed by carbamoyl-phosphate synthase large subunit: carB; carbamoyl-phosphate synthase small subunit: carA.
  D-Allose 6-phosphate <=> D-Allulose 6-phosphate (R09030, EC 5.3.1.6). Catalysed by ribose 5-phosphate isomerase B: rpiB.
  L-Selenocysteine <=> L-Alanine + Hydrogen selenide. L-Selenocysteine + Reduced acceptor <=> Hydrogen selenide + L-Alanine + Acceptor (R03599, EC 4.4.1.16). Catalysed by cysteine desulfurase / selenocysteine lyase: csd (MSHO_35120).
  Hydrogen selenide <=> Selenophosphoric acid. ATP + Hydrogen selenide + H2O <=> AMP + Selenophosphoric acid + Orthophosphate (R03595, EC 2.7.9.3). Catalysed by selenide, water dikinase: selD (MSHO_10670).
  Selenophosphoric acid <=> L-Selenocysteinyl-tRNA(Sec). L-Seryl-tRNA(Sec) + Selenophosphoric acid <=> L-Selenocysteinyl-tRNA(Sec) + Orthophosphate (R08219, EC 2.9.1.1). Catalysed by L-seryl-tRNA(Ser) seleniumtransferase: selA (MSHO_10660).
  Aminoacetone <=> Methylglyoxal. Aminoacetone + H2O + Oxygen <=> Methylglyoxal + Ammonia + Hydrogen peroxide (R02529, EC 1.4.3.21, 1.4.3.4). Catalysed by monoamine oxidase: MSHO_47770, aofH; primary-amine oxidase: MSHO_38980, MSHO_38990.
  Phylloquinone <=> Phylloquinol. Phylloquinone + NADH + H+ <=> Phylloquinol + NAD+ (R03816, EC 1.6.5.2). Catalysed by NAD(P)H dehydrogenase (quinone): wrbA.
  Glutaminyl-tRNA <=> L-Glutamyl-tRNA(Gln). Glutaminyl-tRNA + L-Glutamate + Orthophosphate + ADP <=> L-Glutamyl-tRNA(Gln) + L-Glutamine + ATP + H2O (R03905, EC 6.3.5.7). Catalysed by aspartyl-tRNA(Asn)/glutamyl-tRNA(Gln) amidotransferase subunit A: gatA (MSHO_55440); aspartyl-tRNA(Asn)/glutamyl-tRNA(Gln) amidotransferase subunit B: gatB (MSHO_55420); aspartyl-tRNA(Asn)/glutamyl-tRNA(Gln) amidotransferase subunit C: gatC (MSHO_55450).
  3-Hydroxyisovaleryl-CoA <=> 3-Methylcrotonyl-CoA. 3-Hydroxyisovaleryl-CoA <=> 3-Methylcrotonyl-CoA + H2O (R04137, EC 4.2.1.17). Catalysed by enoyl-CoA hydratase: echA8, echA12, echA17; 3-hydroxyacyl-CoA dehydrogenase / enoyl-CoA hydratase / 3-hydroxybutyryl-CoA epimerase: fadB.
  (2S,3S)-3-Hydroxy-2-methylbutanoyl-CoA <=> 2-Methylacetoacetyl-CoA. (2S,3S)-3-Hydroxy-2-methylbutanoyl-CoA + NAD+ <=> 2-Methylacetoacetyl-CoA + NADH + H+ (R04203, EC 1.1.1.35). Catalysed by 3-hydroxyacyl-CoA dehydrogenase / enoyl-CoA hydratase / 3-hydroxybutyryl-CoA epimerase: fadB.
  (2S,3S)-3-Hydroxy-2-methylbutanoyl-CoA <=> 2-Methylbut-2-enoyl-CoA. (2S,3S)-3-Hydroxy-2-methylbutanoyl-CoA <=> 2-Methylbut-2-enoyl-CoA + H2O (R04204, EC 4.2.1.17). Catalysed by enoyl-CoA hydratase: echA8, echA12, echA17; 3-hydroxyacyl-CoA dehydrogenase / enoyl-CoA hydratase / 3-hydroxybutyryl-CoA epimerase: fadB.
  2-Methylbut-2-enoyl-CoA <=> (S)-2-Methylbutanoyl-CoA. (S)-2-Methylbutanoyl-CoA + Acceptor <=> 2-Methylbut-2-enoyl-CoA + Reduced acceptor (R03172, EC 1.3.8.5, 1.3.8.7). Catalysed by acyl-CoA dehydrogenase: fadE13, MSHO_09280, acd, MSHO_13800, MSHO_13810, fadE2, fadE4, MSHO_21640, fadE23, MSHO_49330; short-chain 2-methylacyl-CoA dehydrogenase: fadE19.
  O-1-Alk-1-enyl-2-acyl-sn-glycero-3-phosphoethanolamine <=> 1-Alkenyl-2-acylglycerol. O-1-Alk-1-enyl-2-acyl-sn-glycero-3-phosphoethanolamine + H2O <=> 1-Alkenyl-2-acylglycerol + Ethanolamine phosphate (R07381, EC 3.1.4.3). Catalysed by phospholipase C: MSHO_13210, plcD, plcB_1, plcA, MSHO_32920, plcB_2.
  3-(3-Hydroxyphenyl)propanoic acid <=> 3-(2,3-Dihydroxyphenyl)propanoate. 3-(3-Hydroxyphenyl)propanoic acid + Oxygen + NADH + H+ <=> 3-(2,3-Dihydroxyphenyl)propanoate + H2O + NAD+ (R06786, EC 1.14.13.127). Catalysed by 3-(3-hydroxy-phenyl)propionate hydroxylase: mhpA_1, mhpA_2.
  5-Hydroxyindoleacetaldehyde <=> 5-Hydroxyindoleacetate. 5-Hydroxyindoleacetaldehyde + NAD+ + H2O <=> 5-Hydroxyindoleacetate + H+ + NADH (R04903, EC 1.2.1.3). Catalysed by aldehyde dehydrogenase (NAD+): aldA_1, MSHO_14110, aldA_2, MSHO_17430, MSHO_18660, MSHO_38480, MSHO_42940.
  5-Hydroxykynurenamine <=> 4,6-Dihydroxyquinoline. 5-Hydroxykynurenamine + H2O + Oxygen <=> 4,6-Dihydroxyquinoline + Ammonia + Hydrogen peroxide + H2O (R04908, EC 1.4.3.4). Catalysed by monoamine oxidase: MSHO_47770, aofH.
  L-Selenocysteine <=> L-Selenocystathionine. O-Phosphorylhomoserine + L-Selenocysteine <=> L-Selenocystathionine + Orthophosphate (R04944, EC 2.5.1.48). Catalysed by cystathionine gamma-synthase: metB.
  L-Selenocystathionine <=> Selenohomocysteine. L-Selenocystathionine + H2O <=> Selenohomocysteine + Ammonia + Pyruvate (R04941, EC 4.4.1.13). Catalysed by cysteine-S-conjugate beta-lyase: MSHO_48880.
  Selenohomocysteine <=> L-Selenomethionine. Selenohomocysteine + 5-Methyltetrahydropteroyltri-L-glutamate <=> L-Selenomethionine + Tetrahydropteroyltri-L-glutamate (R09365, EC 2.1.1.13, 2.1.1.14). Catalysed by 5-methyltetrahydrofolate--homocysteine methyltransferase: MSHO_58480; 5-methyltetrahydropteroyltriglutamate--homocysteine methyltransferase: metE.
  L-Selenomethionine <=> Selenomethionyl-tRNA(Met). ATP + L-Selenomethionine + tRNA(Met) <=> AMP + Diphosphate + Selenomethionyl-tRNA(Met) (R04773, EC 6.1.1.10). Catalysed by methionyl-tRNA synthetase: metG (MSHO_02750).
  L-Selenocysteine <=> L-Selenocystathionine. O-Succinyl-L-homoserine + L-Selenocysteine <=> L-Selenocystathionine + Succinate (R04946, EC 2.5.1.48). Catalysed by cystathionine gamma-synthase: metB.
  trans-3-Chloroacrylic acid <=> trans-3-Chloroallyl aldehyde. trans-3-Chloroallyl aldehyde + H2O <=> trans-3-Chloroacrylic acid + 2 H+ (R05237, EC 1.2.1.3). Catalysed by aldehyde dehydrogenase (NAD+): aldA_1, MSHO_14110, aldA_2, MSHO_17430, MSHO_18660, MSHO_38480, MSHO_42940.
  trans-3-Chloroallyl aldehyde <=> trans-3-Chloro-2-propene-1-ol. trans-3-Chloro-2-propene-1-ol + NAD+ <=> trans-3-Chloroallyl aldehyde + NADH + H+ (R05233, EC 1.1.1.1). Catalysed by alcohol dehydrogenase: MSHO_41790; S-(hydroxymethyl)glutathione dehydrogenase / alcohol dehydrogenase: adhB; acetaldehyde dehydrogenase / alcohol dehydrogenase: MSHO_01040; alcohol dehydrogenase, propanol-preferring: adhA_1, adhA_2.
  trans-3-Chloro-2-propene-1-ol <=> trans-1,3-Dichloropropene. trans-1,3-Dichloropropene + H2O <=> trans-3-Chloro-2-propene-1-ol + Hydrochloric acid (R05367, EC 3.8.1.5). Catalysed by haloalkane dehalogenase: dhaA_1 (MSHO_01110), MSHO_02230, dhaA_2 (MSHO_11780), dhmA2 (MSHO_40440), dhmA1 (MSHO_49160).
  cis-3-Chloroacrylic acid <=> cis-3-Chloroallyl aldehyde. cis-3-Chloroallyl aldehyde + H2O <=> cis-3-Chloroacrylic acid + 2 H+ (R05238, EC 1.2.1.3). Catalysed by aldehyde dehydrogenase (NAD+): aldA_1, MSHO_14110, aldA_2, MSHO_17430, MSHO_18660, MSHO_38480, MSHO_42940.
  cis-3-Chloroallyl aldehyde <=> cis-3-Chloro-2-propene-1-ol. cis-3-Chloro-2-propene-1-ol + NAD+ <=> cis-3-Chloroallyl aldehyde + NADH + H+ (R05234, EC 1.1.1.1). Catalysed by alcohol dehydrogenase: MSHO_41790; S-(hydroxymethyl)glutathione dehydrogenase / alcohol dehydrogenase: adhB; acetaldehyde dehydrogenase / alcohol dehydrogenase: MSHO_01040; alcohol dehydrogenase, propanol-preferring: adhA_1, adhA_2.
  cis-3-Chloro-2-propene-1-ol <=> cis-1,3-Dichloropropene. cis-1,3-Dichloropropene + H2O <=> cis-3-Chloro-2-propene-1-ol + Hydrochloric acid (R05368, EC 3.8.1.5). Catalysed by haloalkane dehalogenase: dhaA_1, MSHO_02230, dhaA_2, dhmA2, dhmA1.
  Chloroacetic acid <=> Chloroacetaldehyde. Chloroacetaldehyde + NAD+ + H2O <=> Chloroacetic acid + NADH + H+ (R05286, EC 1.2.1.3). Catalysed by aldehyde dehydrogenase (NAD+): aldA_1, MSHO_14110, aldA_2, MSHO_17430, MSHO_18660, MSHO_38480, MSHO_42940.
  2-Chloroethanol <=> 1,2-Dichloroethane. 1,2-Dichloroethane + H2O <=> 2-Chloroethanol + Hydrochloric acid (R05284, EC 3.8.1.5). Catalysed by haloalkane dehalogenase: dhaA_1, MSHO_02230, dhaA_2, dhmA2, dhmA1.
  Adipyl-CoA <=> 5-Carboxy-2-pentenoyl-CoA. Adipyl-CoA + FAD <=> 5-Carboxy-2-pentenoyl-CoA + FADH2 (R06943, EC 1.3.99.-). Catalysed by acyl-CoA dehydrogenase: MSHO_00150, MSHO_61660.
  cis-2-Chloro-4-carboxymethylenebut-2-en-1,4-olide <=> 2-Chloromaleylacetate. cis-2-Chloro-4-carboxymethylenebut-2-en-1,4-olide + H2O <=> 2-Chloromaleylacetate (R05511, EC 3.1.1.45). Catalysed by carboxymethylenebutenolidase: MSHO_44200, MSHO_52400.
  Biuret <=> Urea-1-carboxylate. Biuret + H2O <=> Urea-1-carboxylate + Ammonia (R05563, EC 3.5.1.84). Catalysed by biuret amidohydrolase: MSHO_39760.
  Cobalt-precorrin 3 <=> Cobalt-precorrin 4. Cobalt-precorrin 3 + S-Adenosyl-L-methionine <=> Cobalt-precorrin 4 + S-Adenosyl-L-homocysteine (R05809, EC 2.1.1.131). Catalysed by precorrin-2 C20-methyltransferase / precorrin-3B C17-methyltransferase: cobIJ.
  4'-Hydroxyacetophenone <=> 4-Hydroxyphenyl acetate. 4'-Hydroxyacetophenone + NADPH + H+ + Oxygen <=> 4-Hydroxyphenyl acetate + NADP+ + H2O (R06892, EC 1.14.13.84). Catalysed by 4-hydroxyacetophenone monooxygenase: MSHO_39150, MSHO_41990.
  4-Fluoromuconolactone <=> 2-Maleylacetate. 4-Fluoromuconolactone + H2O <=> 2-Maleylacetate + Hydrofluoric acid (R08121, EC 3.1.1.45). Catalysed by carboxymethylenebutenolidase: MSHO_44200, MSHO_52400.
  Linamarin <=> Acetone cyanohydrin. Linamarin + H2O <=> Acetone cyanohydrin + beta-D-Glucose (R10040, EC 3.2.1.21). Catalysed by beta-glucosidase: bglS.
  Propane <=> Propan-2-ol. Propane + NADH + H+ + Oxygen <=> Propan-2-ol + NAD+ + H2O (R10702, EC 1.14.13.227). Catalysed by propane 2-monooxygenase small subunit: MSHO_12020.
  Propan-2-ol <=> Acetone. Propan-2-ol + NAD+ <=> Acetone + NADH + H+ (R10703, EC 1.1.1.-). Catalysed by alcohol dehydrogenase: MSHO_45020.
  (S)-2-Aminobutanoate <=> 2-Oxobutanoate. (S)-2-Aminobutanoate + 2-Oxoglutarate <=> 2-Oxobutanoate + L-Glutamate (R10991, EC 2.6.1.42). Catalysed by branched-chain amino acid aminotransferase: ilvE.
  (S)-2-Aminobutanoate <=> gamma-L-Glutamyl-L-2-aminobutyrate. ATP + L-Glutamate + (S)-2-Aminobutanoate <=> ADP + Orthophosphate + gamma-L-Glutamyl-L-2-aminobutyrate (R10993, EC 6.3.2.2). Catalysed by glutamate---cysteine ligase: gshA.
  Triacylated phosphatidyl-myo-inositol tetramannoside <=> Triacylated phosphatidyl-myo-inositol pentamannoside. beta-D-Mannosylphosphodecaprenol + Triacylated phosphatidyl-myo-inositol tetramannoside <=> Decaprenol phosphate + Triacylated phosphatidyl-myo-inositol pentamannoside (R11997, EC 2.4.1.-). Catalysed by alpha-1,2-mannosyltransferase: pimE (MSHO_14900).
  Bilirubin <=> Biliverdin. Bilirubin + Oxidised coenzyme F420-(gamma-Glu)n <=> Biliverdin + Reduced coenzyme F420-(gamma-Glu)n (R12481, EC 1.3.98.-). Catalysed by F420H(2)-dependent biliverdin reductase: MSHO_43960.
  Daidzin <=> Daidzein. Daidzin + H2O <=> Daidzein + beta-D-Glucose (R13051, EC 3.2.1.21). Catalysed by beta-glucosidase: bglS.
  Acyl-[acyl-carrier protein] + Malonyl-[acyl-carrier protein] <=> 3-Oxoacyl-[acyl-carrier protein] + CO2 + Acyl-carrier protein (R02768, EC 2.3.1.179). Catalysed by 3-oxoacyl-[acyl-carrier-protein] synthase II: MSHO_30210.
  1,3,4,6-Tetrachloro-1,4-cyclohexadiene + H2O <=> 2,4,5-Trichloro-2,5-cyclohexadiene-1-ol + Hydrochloric acid (R05369, EC 3.8.1.5). Catalysed by haloalkane dehalogenase: dhaA_1, MSHO_02230, dhaA_2, dhmA2, dhmA1.
  2,4,5-Trichloro-2,5-cyclohexadiene-1-ol + H2O <=> 2,5-Dichloro-2,5-cyclohexadiene-1,4-diol + Hydrochloric acid (R05370, EC 3.8.1.5). Catalysed by haloalkane dehalogenase: dhaA_1, MSHO_02230, dhaA_2, dhmA2, dhmA1.

[Other genes on the map]
  MSHO_38610: hypothetical protein [K01535; EC 7.1.2.1]
  MSHO_01550: steroid Delta-isomerase [K01822; EC 5.3.3.1]
  atpB (MSHO_00800): ATP synthase subunit a [K02108]
  atpFH (MSHO_00770): ATP synthase subunit b-delta [K02109, K02113]
  atpF (MSHO_00780): ATP synthase subunit b [K02109]
  atpE (MSHO_00790): ATP synthase subunit c [K02110]
  atpA (MSHO_00760): ATP synthase subunit alpha [K02111; EC 7.1.2.2, 7.2.2.1]
  atpD (MSHO_00740): ATP synthase subunit beta [K02112; EC 7.1.2.2, 7.2.2.1]
  atpC (MSHO_00730): ATP synthase epsilon chain [K02114]
  atpG (MSHO_00750): ATP synthase gamma chain [K02115]
  ctaD_1 (MSHO_47020): putative cytochrome c oxidase subunit 1 [K02274; EC 7.1.1.9]
  ctaD_2 (MSHO_56000): putative cytochrome c oxidase subunit 1 [K02274; EC 7.1.1.9]
  ctaC (MSHO_46570): cytochrome c oxidase subunit 2 [K02275; EC 7.1.1.9]
  ctaE (MSHO_46500): putative cytochrome c oxidase subunit 3 [K02276; EC 7.1.1.9]
  MSHO_58110: hypothetical protein [K02639]
  pbpB (MSHO_46020): penicillin-binding protein PbpB [K03587; EC 3.4.16.4]
  MSHO_02820: dehydrogenase [K03885; EC 1.6.5.9]
  ndhA (MSHO_24150): NADH dehydrogenase NdhA [K03885; EC 1.6.5.9]
  MSHO_40120: NADH dehydrogenase [K03885; EC 1.6.5.9]
  ndh (MSHO_40710): NADH dehydrogenase [K03885; EC 1.6.5.9]
  qcrC (MSHO_46510): cytochrome bc1 complex cytochrome c subunit [K03889; EC 7.1.1.8]
  qcrA (MSHO_46520): cytochrome bc1 complex Rieske iron-sulfur subunit [K03890; EC 7.1.1.8]
  qcrB (MSHO_46530): cytochrome bc1 complex cytochrome b subunit [K03891; EC 7.1.1.8]
  pbpA (MSHO_07110): penicillin-binding protein [K05364]
  dacB1 (MSHO_30380): D-alanyl-D-alanine carboxypeptidase [K07258; EC 3.4.16.4]
  dacB2 (MSHO_54310): D-alanyl-D-alanine carboxypeptidase [K07258; EC 3.4.16.4]
  MSHO_06300: D-alanyl-D-alanine carboxypeptidase/D-alanyl-D-alanine-endopeptidase [K07259; EC 3.4.16.4, 3.4.21.-]
  aftA (MSHO_08640): arabinofuranosyltransferase AftA [K13686; EC 2.4.2.46]
  aftB (MSHO_08420): terminal beta-(1->2)-arabinofuranosyltransferase [K13687; EC 2.4.2.-]
  MSHO_36720: mannosyltransferase [K14340; EC 2.4.1.-]
  MSHO_33260: hypothetical protein [K21297; EC 1.5.1.36]
  MSHO_61100: acid phosphatase [K21302; EC 3.1.3.64]
  MSHO_48010: hypothetical protein [K21469; EC 3.4.16.4]
  MSHO_13860: fatty acid desaturase [K22769; EC 1.14.19.-]
  MSHO_54450: fatty acid desaturase [K22769; EC 1.14.19.-]
  MSHO_59920: stearoyl-CoA 9-desaturase [K22769; EC 1.14.19.-]
  MSHO_59930: stearoyl-CoA 9-desaturase [K22769; EC 1.14.19.-]
  MSHO_13850: oxidoreductase [K22770]
  MSHO_59940: NADPH oxidoreductase [K22770]
  ctaF (MSHO_46560): putative cytochrome c oxidase polypeptide 4 [K27109; EC 7.1.1.9]
  MSHO_60360: hypothetical protein [K27775]

[Modules complete in this genome]
  Valine/isoleucine biosynthesis, pyruvate => valine / 2-oxobutanoate => isoleucine (M00019)
  Serine biosynthesis, glycerate-3P => serine (M00020)
  Cysteine biosynthesis, serine => cysteine (M00021)
  GABA (gamma-Aminobutyrate) shunt (M00027)
  C10-C20 isoprenoid biosynthesis, bacteria (M00364)
  C10-C20 isoprenoid biosynthesis, archaea (M00365)
  Histidine biosynthesis, PRPP => histidine (M00026)
  Ornithine biosynthesis, glutamate => ornithine (M00028)
  De novo purine biosynthesis, PRPP + glutamine => IMP (M00048)
  Adenine ribonucleotide biosynthesis, IMP => ADP,ATP (M00049)
  Guanine ribonucleotide biosynthesis, IMP => GDP,GTP (M00050)
  Pyrimidine ribonucleotide biosynthesis, UMP => UDP/UTP,CDP/CTP (M00052)
  Deoxyribonucleotide biosynthesis, ADP/GDP/CDP/UDP => dATP/dGTP/dCTP/dUTP (M00053)
  beta-Oxidation, acyl-CoA synthesis (M00086)
  Succinate dehydrogenase, prokaryotes (M00149)
  Citrate cycle, first carbon oxidation, oxaloacetate => 2-oxoglutarate (M00010)
  Citrate cycle, second carbon oxidation, 2-oxoglutarate => oxaloacetate (M00011)
  Glyoxylate cycle (M00012)
  Glycolysis, core module involving three-carbon compounds (M00002)
  Gluconeogenesis, oxaloacetate => fructose-6P (M00003)
  Pentose phosphate pathway (Pentose phosphate cycle) (M00004)
  PRPP biosynthesis, ribose-5P => PRPP (M00005)
  Pentose phosphate pathway, oxidative phase, glucose-6P => ribulose-5P (M00006)
  Glycolysis (Embden-Meyerhof pathway), glucose => pyruvate (M00001)
  NAD biosynthesis, aspartate => quinolinate => NAD (M00115)
  Pantothenate biosynthesis, valine/L-aspartate => pantothenate (M00119)
  Pentose phosphate pathway, non-oxidative phase, fructose-6P => ribose-5P (M00007)
  Citrate cycle (TCA cycle, Krebs cycle) (M00009)
  Proline biosynthesis, glutamate => proline (M00015)
  Lysine biosynthesis, succinyl-DAP pathway, aspartate => lysine (M00016)
  Methionine biosynthesis, aspartate => homoserine => methionine (M00017)
  Threonine biosynthesis, aspartate => homoserine => threonine (M00018)
  Coenzyme A biosynthesis, pantothenate => CoA (M00120)
  Cobalamin biosynthesis, cobyrinate a,c-diamide => cobalamin (M00122)
  Biotin biosynthesis, pimeloyl-ACP/CoA => biotin (M00123)
  C5 isoprenoid biosynthesis, mevalonate pathway (M00095)
  C5 isoprenoid biosynthesis, non-mevalonate pathway (M00096)
  Lycopene biosynthesis, geranylgeranyl-PP => lycopene (M00097)
  Propanoyl-CoA metabolism, propanoyl-CoA => succinyl-CoA (M00741)
  Assimilatory sulfate reduction, sulfate => H2S (M00176)
  Trans-cinnamate degradation, trans-cinnamate => acetyl-CoA (M00545)
  Cytochrome bc1 complex respiratory unit (M00151)
  Cytochrome c oxidase, prokaryotes (M00155)
  UDP-Glc biosynthesis, Glc => UDP-Glc (M00549)
  Glycine cleavage system (M00621)
  Galactose degradation, Leloir pathway, galactose => alpha-D-glucose-1P (M00632)
  UDP-Gal biosynthesis, Gal => UDP-Gal (M00554)
  Isoleucine biosynthesis, threonine => 2-oxobutanoate => isoleucine (M00570)
  F-type ATPase, prokaryotes and chloroplasts (M00157)
  Phosphate acetyltransferase-acetate kinase pathway, acetyl-CoA => acetate (M00579)
  Leucine biosynthesis, 2-oxoisovalerate => 2-oxoisocaproate (M00432)
  Fatty acid biosynthesis, initiation (M00082)
  Fatty acid biosynthesis, elongation (M00083)
  CAM (Crassulacean acid metabolism), dark (M00168)
  Pyruvate oxidation, pyruvate => acetyl-CoA (M00307)
  beta-Oxidation (M00087)
  Phosphatidylethanolamine (PE) biosynthesis, PA => PS => PE (M00093)
  Arginine biosynthesis, ornithine => arginine (M00844)
  Siroheme biosynthesis, glutamyl-tRNA => siroheme (M00846)
  dTDP-L-Rha biosynthesis, Glc-1P => dTDP-L-Rha (M00793)
  Glycogen biosynthesis, glucose-1P => glycogen/starch (M00854)
  Lipoic acid biosynthesis, plants and bacteria, octanoyl-ACP => dihydrolipoyl-E2/H (M00881)
  Pyrimidine deoxyribonucleotide biosynthesis, UDP => dTTP (M00938)
  Proline degradation, proline => glutamate (M00970)
  Proline metabolism (M00972)
  Heme biosynthesis, bacteria, glutamyl-tRNA => coproporphyrin III => heme (M00926)
  UDP-GlcNAc biosynthesis, prokaryotes, Fru-6P => UDP-GlcNAc (M00909)
  Pyridoxal phosphate biosynthesis, R5P + glyceraldehyde-3P + glutamine => pyridoxal-P (M00916)
  UDP-MurNAc biosynthesis, Fru-6P => UDP-MurNAc (M00995)
  UDP-GlcA/GalA biosynthesis, UDP-Glc => UDP-GlcA => UDP-GalA (M00999)
  Ergothioneine biosynthesis, bacteria, histidine => ergothioneine (M01062)
  Ornithine-ammonia cycle (M00978)
  Galactofuranan biosynthesis, decaprenyl phosphate + UDP-GlcNAc (+ dTDP-Rha/UDP-Galf) => GL-5 (M00888)
  Mycolic acid biosynthesis, meromycolic acid + alpha-carboxyacyl-CoA + trehalose => TMM => TDM/mAGP/GMM (M00887)
  UDP-Galf biosynthesis, UDP-Glc => UDP-Galf (M01004)
  Meromycolic acid biosynthesis, initiation and elongation FAS II (KasA) (M00885)
  Methylcitrate cycle (M00982)
  GDP-Man biosynthesis, Fru-6P => GDP-Man (M01000)
  Meromycolic acid biosynthesis, initiation and elongation FAS II (KasA and KasB) (M00886)

[Related pathways]
  Glycolysis / Gluconeogenesis; Citrate cycle (TCA cycle); Pentose phosphate pathway; Pentose and glucuronate interconversions; Fructose and mannose metabolism; Galactose metabolism; Ascorbate and aldarate metabolism; Fatty acid biosynthesis; Fatty acid degradation; Mycolic acid biosynthesis; Steroid biosynthesis; Secondary bile acid biosynthesis; Ubiquinone and other terpenoid-quinone biosynthesis; Oxidative phosphorylation; Arginine biosynthesis; Purine metabolism; Pyrimidine metabolism; Alanine, aspartate and glutamate metabolism; Glycine, serine and threonine metabolism; Monobactam biosynthesis; Cysteine and methionine metabolism; Valine, leucine and isoleucine degradation; Valine, leucine and isoleucine biosynthesis; Lysine biosynthesis; Lysine degradation; Penicillin and cephalosporin biosynthesis; Arginine and proline metabolism; Carbapenem biosynthesis; Histidine metabolism; Tyrosine metabolism; Phenylalanine metabolism; Chlorocyclohexane and chlorobenzene degradation; Benzoate degradation; Bisphenol degradation; Fluorobenzoate degradation; Tryptophan metabolism; Phenylalanine, tyrosine and tryptophan biosynthesis; Novobiocin biosynthesis; beta-Alanine metabolism; Taurine and hypotaurine metabolism; Selenocompound metabolism; Cyanoamino acid metabolism; D-Amino acid metabolism; Glutathione metabolism; Starch and sucrose metabolism; Other types of O-glycan biosynthesis; Mannose type O-glycan biosynthesis; Amino sugar and nucleotide sugar metabolism; Streptomycin biosynthesis; Polyketide sugar unit biosynthesis; Acarbose and validamycin biosynthesis; Lipopolysaccharide biosynthesis; O-Antigen nucleotide sugar biosynthesis; O-Antigen repeat unit biosynthesis; Exopolysaccharide biosynthesis; Peptidoglycan biosynthesis; Teichoic acid biosynthesis; Glycerolipid metabolism; Inositol phosphate metabolism; Glycerophospholipid metabolism; Ether lipid metabolism; Lipoarabinomannan (LAM) biosynthesis; Arabinogalactan biosynthesis - Mycobacterium; alpha-Linolenic acid metabolism; Sphingolipid metabolism; Pyruvate metabolism; Dioxin degradation; Xylene degradation; Toluene degradation; Chloroalkane and chloroalkene degradation; Naphthalene degradation; Aminobenzoate degradation; Glyoxylate and dicarboxylate metabolism; Nitrotoluene degradation; Propanoate metabolism; Styrene degradation; Butanoate metabolism; C5-Branched dibasic acid metabolism; One carbon pool by folate; Methane metabolism; Carbon fixation by Calvin cycle; Other carbon fixation pathways; Thiamine metabolism; Riboflavin metabolism; Vitamin B6 metabolism; Nicotinate and nicotinamide metabolism; Pantothenate and CoA biosynthesis; Biotin metabolism; Lipoic acid metabolism; Folate biosynthesis; Atrazine degradation; Porphyrin metabolism; Terpenoid backbone biosynthesis; Limonene degradation; Carotenoid biosynthesis; Pinene, camphor and geraniol degradation; Nitrogen metabolism; Sulfur metabolism; Caprolactam degradation; Degradation of flavonoids; Drug metabolism - other enzymes; Steroid degradation; Biosynthesis of various plant secondary metabolites; Biosynthesis of unsaturated fatty acids; Biosynthesis of siderophore group nonribosomal peptides; Biosynthesis of enediyne antibiotics
